Prevotella_pallens_ATCC_700821 (opencobra/cobratoolbox): Pyruvate metabolism
Organism: Prevotella pallens ATCC 700821
8 reactions and 11 genes.

- ATP + acetate <-> ADP + Acetyl phosphate in the cytosol. acetate kinase (EC 2.7.2.1, 2.7.2.15), encoded by g.28900.CDS.359.
- hydrogenphosphate + Acetyl-CoA <-> Coenzyme A + Acetyl phosphate in the cytosol. phosphotransacetylase (EC 2.3.1.8), encoded by g.28900.CDS.633.
- proton + Nicotinamide adenine dinucleotide - reduced + D-Glyceraldehyde <-> Nicotinamide adenine dinucleotide + Glycerol in the cytosol. alcohol dehydrogenase (glycerol) (EC 1.1.1.21, 1.1.1.72), encoded by g.28900.CDS.2006.
- Water + (R)-S-lactoylglutathionate(1-) -> proton + Reduced glutathione + (R)-lactate in the cytosol. hydroxyacylglutathione hydrolase (EC 3.1.2.6), encoded by g.28900.CDS.2262.
- (S)-lactate -> acetaldehyde + Formate in the cytosol. S lactate acetaldehyde lyase formate forming, irreversible, encoded by g.28900.CDS.167.
- Nicotinamide adenine dinucleotide phosphate + (S)-malate(2-) -> Nicotinamide adenine dinucleotide phosphate - reduced + carbon dioxide + pyruvate in the cytosol. malic enzyme (NADP) (EC 1.1.1.40), encoded by g.28900.CDS.1791.
- Coenzyme A + pyruvate -> Acetyl-CoA + Formate in the cytosol. pyruvate formate lyase (EC 2.3.1.54), encoded by g.28900.CDS.1839 or (g.28900.CDS.1889 or g.28900.CDS.703 or g.28900.CDS.28).
- carbon dioxide + Acetyl-CoA + Reduced ferredoxin <-> proton + Coenzyme A + pyruvate + Oxidized ferredoxin in the cytosol. Pyruvate-flavodoxin oxidoreductase (EC 1.2.7.-), encoded by g.28900.CDS.172.

Genes: g.28900.CDS.359, g.28900.CDS.2006, g.28900.CDS.2262, g.28900.CDS.167, g.28900.CDS.1791, g.28900.CDS.1839, g.28900.CDS.1889, g.28900.CDS.703, g.28900.CDS.28, g.28900.CDS.172, g.28900.CDS.633